Cardiolipin Biosynthesis CL(18:0/22:6(4Z,7Z,10Z,13Z,16Z,19Z)/16:0/18:1(9Z)) (SMP0291084)

Organism: Mus musculus
Category: Metabolite Pathway / Metabolic

Summary
Cardiolipin (CL) is an important component of the inner mitochondrial membrane where it constitutes about 20% of the total lipid composition. It is essential for the optimal function of numerous enzymes that are involved in mitochondrial energy metabolism (Wikipedia). Cardiolipin biosynthesis occurs mainly in the mitochondria, but there also exists an alternative synthesis route for CDP-diacylglycerol that takes place in the endoplasmic reticulum. This second route may supplement this pathway. All membrane-localized enzymes are coloured dark green in the image. First, dihydroxyacetone phosphate (or glycerone phosphate) from glycolysis is used by the cytosolic enzyme glycerol-3-phosphate dehydrogenase [NAD(+)] to synthesize sn-glycerol 3-phosphate. Second, the mitochondrial outer membrane enzyme glycerol-3-phosphate acyltransferase esterifies an acyl-group to the sn-1 position of sn-glycerol 3-phosphate to form 1-acyl-sn-glycerol 3-phosphate (lysophosphatidic acid or LPA). Third, the enzyme 1-acyl-sn-glycerol-3-phosphate acyltransferase converts LPA into phosphatidic acid (PA or 1,2-diacyl-sn-glycerol 3-phosphate) by esterifying an acyl-group to the sn-2 position of the glycerol backbone. PA is then transferred to the inner mitochondrial membrane to continue cardiolipin synthesis. Fourth, magnesium-dependent phosphatidate cytidylyltransferase catalyzes the conversion of PA into CDP-diacylglycerol. Fifth, CDP-diacylglycerol--glycerol-3-phosphate 3-phosphatidyltransferase synthesizes phosphatidylglycerophosphate (PGP). Sixth, phosphatidylglycerophosphatase and protein-tyrosine phosphatase dephosphorylates PGP to form phosphatidylglycerol (PG). Last, cardiolipin synthase catalyzes the synthesis of cardiolipin by transferring a phosphatidyl group from a second CDP-diacylglycerol to PG. It requires a divalent metal cation cofactor.

Proteins
Glycerol-3-phosphate dehydrogenase [NAD(+)], cytoplasmic (Gpd1, P13707); Glycerol-3-phosphate dehydrogenase [NAD(+)], cytoplasmic (Gpd1, Q5DTS5); 1-Acyl-sn-glycerol-3-phosphate acyltransferase epsilon (Agpat5, Q9D1E8); 1-acyl-sn-glycerol-3-phosphate acyltransferase epsilon (Agpat5, Q8CGN6); Phosphatidate cytidylyltransferase 2 (Cds2, Q99L43); Phosphatidate cytidylyltransferase 2 (Cds2, Q6NSU1); CDP-diacylglycerol--glycerol-3-phosphate 3-phosphatidyltransferase, mitochondrial (Pgs1, Q8BHF7); CDP-diacylglycerol--glycerol-3-phosphate 3-phosphatidyltransferase, mitochondrial (Pgs1, Q8R4R7); Phosphatidylglycerophosphatase and protein-tyrosine phosphatase 1 (Ptpmt1, Q66GT5); Phosphatidylglycerophosphatase and protein-tyrosine phosphatase 1 (Ptpmt1, Q9D622); Glycerol-3-phosphate acyltransferase; Cardiolipin synthase

Genes in the diagram
Gpam, Crls1

Metabolites
CDP-DG(16:0/18:1(9Z)); CDP-DG(18:0/22:6(4Z,7Z,10Z,13Z,16Z,19Z)); Coenzyme A; Cytidine monophosphate; Cytidine triphosphate; Dihydroxyacetone phosphate; Docosahexaenoyl-CoA; Glycerol 3-phosphate; Heptadecanoyl-CoA; Hydrogen Ion; LysoPA(18:0/0:0); NAD; NADH; PA(18:0/22:6(4Z,7Z,10Z,13Z,16Z,19Z)); PG(16:0/16:0); PGP(18:0/22:6(4Z,7Z,10Z,13Z,16Z,19Z)); Phosphate; Pyrophosphate; Water

Reactions among these elements
1. Dihydroxyacetone phosphate + NADH => Glycerol 3-phosphate + NAD; enzyme: Glycerol-3-phosphate dehydrogenase [NAD(+)], cytoplasmic (Gpd1)
2. LysoPA(18:0/0:0) + Docosahexaenoyl-CoA => PA(18:0/22:6(4Z,7Z,10Z,13Z,16Z,19Z)) + Coenzyme A; enzyme: 1-Acyl-sn-glycerol-3-phosphate acyltransferase epsilon (Agpat5)
3. Cytidine triphosphate + PA(18:0/22:6(4Z,7Z,10Z,13Z,16Z,19Z)) => Pyrophosphate + CDP-DG(18:0/22:6(4Z,7Z,10Z,13Z,16Z,19Z)); enzyme: Phosphatidate cytidylyltransferase 2 (Cds2)
4. CDP-DG(18:0/22:6(4Z,7Z,10Z,13Z,16Z,19Z)) + Glycerol 3-phosphate => PGP(18:0/22:6(4Z,7Z,10Z,13Z,16Z,19Z)) + Cytidine monophosphate; enzyme: CDP-diacylglycerol--glycerol-3-phosphate 3-phosphatidyltransferase, mitochondrial (Pgs1)

References
PMID 3027100, PMID 3755721, PMID 3015943, PMID 1721057, PMID 16682971, PMID 16141072